Arginine biosynthesis - Bacillus sp. RZ2MS9
KEGG pathway bacr00220
Organism: Bacillus sp. RZ2MS9 (Prokaryotes > Bacteria > Bacilli > Bacillus)
The steps and any description are KEGG's general ones. This genome's genes are matched to them by orthology.
Only part of this genome's gene assignments is listed here.
Class: Metabolism > Amino acid metabolism

Arginine biosynthesis, ornithine => arginine (module M00844, complete in this genome):
1) Carbamoyl phosphate + L-Ornithine => L-Citrulline. Carbamoyl phosphate + L-Ornithine <=> Orthophosphate + L-Citrulline (R01398, EC 2.1.3.3). Catalysed by ornithine carbamoyltransferase: argF (BHV55_02170), argF (BHV55_20705).
2) L-Citrulline + L-Aspartate => N-(L-Arginino)succinate. ATP + L-Citrulline + L-Aspartate <=> AMP + Diphosphate + N-(L-Arginino)succinate (R01954, EC 6.3.4.5). Catalysed by argininosuccinate synthase: argG (BHV55_23115).
3) N-(L-Arginino)succinate => L-Arginine + Fumarate. N-(L-Arginino)succinate <=> Fumarate + L-Arginine (R01086, EC 4.3.2.1). Catalysed by argininosuccinate lyase: argH (BHV55_17610), argH (BHV55_23110).

Ornithine-ammonia cycle (module M00978, partly present):
1) Ammonia => L-Glutamine. ATP + L-Glutamate + Ammonia <=> ADP + Orthophosphate + L-Glutamine (R00253, EC 6.3.1.2). Catalysed by glutamine synthetase: glnA (BHV55_18440).
2) L-Glutamine => Carbamoyl phosphate. 2 ATP + L-Glutamine + HCO3- + H2O <=> 2 ADP + Orthophosphate + L-Glutamate + Carbamoyl phosphate (R00575, EC 6.3.5.5). Catalysed by carbamoyl-phosphate synthase large subunit: carB (BHV55_19480); carbamoyl-phosphate synthase small subunit: carA (BHV55_19485).
3) Carbamoyl phosphate => L-Citrulline. Reaction R01398 (argF), as in step 1 of module M00844.
4) L-Citrulline => N-(L-Arginino)succinate. Reaction R01954 (argG), as in step 2 of module M00844.
5) N-(L-Arginino)succinate => L-Arginine. Reaction R01086 (argH), as in step 3 of module M00844.
6) L-Arginine => CO2 + Ammonia. Reaction R13308.

Further reactions:
N-Acetyl-L-glutamate => N-Acetyl-L-glutamate 5-phosphate. ATP + N-Acetyl-L-glutamate <=> ADP + N-Acetyl-L-glutamate 5-phosphate (R02649, EC 2.7.2.8). Catalysed by acetylglutamate kinase: argB (BHV55_20715).
L-Arginine => L-Ornithine + Urea. L-Arginine + H2O <=> L-Ornithine + Urea (R00551, EC 3.5.3.1). Catalysed by arginase: rocF (BHV55_00945).
L-Arginine <=> L-Citrulline. L-Arginine + H2O <=> L-Citrulline + Ammonia (R00552, EC 3.5.3.6). Catalysed by arginine deiminase: arcA (BHV55_02165).
L-Glutamine => Ammonia. L-Glutamine + H2O <=> L-Glutamate + Ammonia (R00256, EC 3.5.1.2, 6.3.5.5). Catalysed by glutaminase: glsA (BHV55_02580), glsA (BHV55_15590); carbamoyl-phosphate synthase large subunit: carB; carbamoyl-phosphate synthase small subunit: carA; phosphoribosylformylglycinamidine synthase subunit PurQ / glutaminase: purQ (BHV55_01725).
Urea => Ammonia + HCO3-. Urea + 2 H2O <=> HCO3- + 2 Ammonia (R13420, EC 3.5.1.5). Catalysed by urease subunit alpha: ureC (BHV55_18075).
2-Oxoglutarate => L-Glutamate. L-Aspartate + 2-Oxoglutarate <=> Oxaloacetate + L-Glutamate (R00355, EC 2.6.1.1). Catalysed by aspartate aminotransferase: aspB (BHV55_08130).

Modules complete in this genome:
Arginine biosynthesis, ornithine => arginine (M00844)
